One subsystem of 378_genome (pavan-kumar-s/community_modelling), a genome-scale metabolic model of an organism or community that the file does not name: 3 reactions and 1 gene.

reaction | equation | compartment | EC | gene rule | PMID
(2R,3S)-3-methylmalate:NAD+ oxidoreductase | NAD + D-erythro-3-Methylmalate -> CO2 + NADH + 2-Oxobutyrate | cytosol | 1.1.1.85 | NODE_1_2185173_2184148 | -
3-Isopropylmalate:NAD+ oxidoreductase | NAD + 3-Isopropylmalate <-> H+ + NADH + 2-isopropyl-3-oxosuccinate | cytosol | 1.1.1.85 | NODE_1_2185173_2184148 | -
3-isopropylmalate dehydrogenase | NAD + 3-Isopropylmalate -> CO2 + NADH + 4MOP | cytosol | 1.1.1.85 | NODE_1_2185173_2184148 | -

Subsystem: aliphatic glucosinolate biosynthesis, side chain elongation cycle